Metabolic pathways - Rhizobium bangladeshense (part 4 of 9)
KEGG pathway rban01100
Organism: Rhizobium bangladeshense (Prokaryotes > Bacteria > Alphaproteobacteria > Rhizobium)
Genes are placed on KEGG's reference pathway by orthology. The organism may not use every step.
Only part of this genome's gene assignments is listed here.

## CAM (Crassulacean acid metabolism), light (module M00169, complete in this genome)
Step 2: Pyruvate <=> Phosphoenolpyruvate. ATP + Pyruvate + Orthophosphate <=> AMP + Phosphoenolpyruvate + Diphosphate (R00206, EC 2.7.9.1). Catalysed by pyruvate, orthophosphate dikinase: J2J98_04950.

## Glycogen degradation, glycogen => glucose-6P (module M00855, complete in this genome)
Step 1: Starch <=> D-Glucose 1-phosphate. Starch + Orthophosphate <=> Amylose + D-Glucose 1-phosphate (R02111, EC 2.4.1.1). Catalysed by glycogen phosphorylase: J2J98_18280; 4-alpha-glucanotransferase: malQ (J2J98_23595); glycogen debranching enzyme: glgX (J2J98_18305).
Step 2: D-Glucose 1-phosphate <=> D-Glucose 6-phosphate (R08639, EC 5.4.2.2). Catalysed by phosphoglucomutase: J2J98_18300.

## Proline degradation, proline => glutamate (module M00970, complete in this genome)
Step 1: L-Proline <=> (S)-1-Pyrroline-5-carboxylate. L-Proline + Quinone <=> (S)-1-Pyrroline-5-carboxylate + Hydroquinone (R01253, EC 1.5.5.2). Catalysed by RHH-type transcriptional regulator, proline utilization regulon repressor / proline dehydrogenase / delta 1-pyrroline-5-carboxylate dehydrogenase: putA (J2J98_23060).
Step 2: (S)-1-Pyrroline-5-carboxylate <=> L-Glutamate 5-semialdehyde. L-Glutamate 5-semialdehyde <=> (S)-1-Pyrroline-5-carboxylate + H2O (R03314). Non-enzymatic.
Step 3: L-Glutamate 5-semialdehyde <=> L-Glutamate. L-Glutamate 5-semialdehyde + NADP+ + H2O <=> L-Glutamate + NADPH + H+ (R13148, EC 1.2.1.88). Catalysed by RHH-type transcriptional regulator, proline utilization regulon repressor / proline dehydrogenase / delta 1-pyrroline-5-carboxylate dehydrogenase: putA.

## Cobalamin biosynthesis, anaerobic, uroporphyrinogen III => sirohydrochlorin => cobyrinate a,c-diamide (module M00924, partly present)
Step 1: Uroporphyrinogen III <=> Precorrin 2. Reaction R03194 (cobA), as in step 1 of module M00925.
Step 2: Precorrin 2 <=> Sirohydrochlorin. Precorrin 2 + NAD+ <=> Sirohydrochlorin + NADH + H+ (R03947, EC 1.3.1.76). Catalysed by uroporphyrin-III C-methyltransferase / precorrin-2 dehydrogenase / sirohydrochlorin ferrochelatase: cobA.
Step 3: Sirohydrochlorin <=> Cobalt-sirohydrochlorin. Reaction R05807.
Step 4: Cobalt-sirohydrochlorin <=> Cobalt-factor III. Cobalt-sirohydrochlorin + S-Adenosyl-L-methionine <=> Cobalt-factor III + S-Adenosyl-L-homocysteine (R05808, EC 2.1.1.151). Catalysed by precorrin-2/cobalt-factor-2 C20-methyltransferase: J2J98_26050.
Step 5: Cobalt-factor III <=> Cobalt-precorrin 4. S-Adenosyl-L-methionine + Cobalt-factor III + Reduced acceptor <=> S-Adenosyl-L-homocysteine + Cobalt-precorrin 4 + Acceptor (R11580, EC 2.1.1.272). Catalysed by precorrin-3B C17-methyltransferase / cobalt-factor III methyltransferase: J2J98_26045.
Step 6: Cobalt-precorrin 4 <=> Cobalt-precorrin 5A. Cobalt-precorrin 4 + S-Adenosyl-L-methionine <=> Cobalt-precorrin 5A + S-Adenosyl-L-homocysteine (R05810, EC 2.1.1.271). Catalysed by precorrin-4/cobalt-precorrin-4 C11-methyltransferase: cobM.
Step 7: Cobalt-precorrin 5A <=> Cobalt-precorrin 5B. Cobalt-precorrin 5A + H2O <=> Cobalt-precorrin 5B + Acetaldehyde (R07772, EC 3.7.1.12). Catalysed by cobalt-precorrin 5A hydrolase: J2J98_12455.
Step 8: Cobalt-precorrin 5B <=> Cobalt-precorrin 6. Reaction R07773.
Step 9: Cobalt-precorrin 6 <=> Cobalt-dihydro-precorrin 6. Cobalt-precorrin 6 + NADH + H+ <=> Cobalt-dihydro-precorrin 6 + NAD+ (R05812, EC 1.3.1.106). Catalysed by precorrin-6A/cobalt-precorrin-6A reductase: J2J98_26040.
Step 10: Cobalt-dihydro-precorrin 6 <=> Cobalt-precorrin 7. Cobalt-dihydro-precorrin 6 + S-Adenosyl-L-methionine <=> Cobalt-precorrin 7 + S-Adenosyl-L-homocysteine + CO2 (R07774, EC 2.1.1.196). Catalysed by precorrin-6B C5,15-methyltransferase / cobalt-precorrin-6B C5,C15-methyltransferase: J2J98_26035.
Step 11: Cobalt-precorrin 7 <=> Cobalt-precorrin 8. Cobalt-precorrin 7 + S-Adenosyl-L-methionine <=> Cobalt-precorrin 8 + S-Adenosyl-L-homocysteine (R07775, EC 2.1.1.289). Catalysed by precorrin-6B C5,15-methyltransferase / cobalt-precorrin-6B C5,C15-methyltransferase: J2J98_26035.
Step 12: Cobalt-precorrin 8 <=> Cobyrinate (R05814, EC 5.4.99.60). Catalysed by precorrin-8X/cobalt-precorrin-8 methylmutase: J2J98_26055.
Step 13: Cobyrinate <=> Cob(II)yrinate a,c diamide. Cobyrinate + 2 L-Glutamine + 2 ATP + 2 H2O <=> Cob(II)yrinate a,c diamide + 2 L-Glutamate + 2 ADP + 2 Orthophosphate (R05815, EC 6.3.5.11). Catalysed by cobyrinic acid a,c-diamide synthase: J2J98_12440.

## Heme biosynthesis, plants and bacteria, glutamate => heme (module M00121, partly present)
Step 1: L-Glutamate <=> L-Glutamyl-tRNA(Glu). tRNA(Glu) + L-Glutamate + ATP <=> L-Glutamyl-tRNA(Glu) + Diphosphate + AMP (R05578, EC 6.1.1.17). Catalysed by glutamyl-tRNA synthetase: J2J98_18615.
Step 2: L-Glutamyl-tRNA(Glu) <=> (S)-4-Amino-5-oxopentanoate. Reaction R04109.
Step 3: (S)-4-Amino-5-oxopentanoate <=> 5-Aminolevulinate. 5-Aminolevulinate <=> (S)-4-Amino-5-oxopentanoate (R02272, EC 5.4.3.8). Catalysed by glutamate-1-semialdehyde 2,1-aminomutase: J2J98_26380.
Step 4: 5-Aminolevulinate <=> Porphobilinogen. 2 5-Aminolevulinate <=> Porphobilinogen + 2 H2O (R00036, EC 4.2.1.24). Catalysed by porphobilinogen synthase: hemB (J2J98_07500).
Step 5: Porphobilinogen <=> Hydroxymethylbilane. 4 Porphobilinogen + H2O <=> Hydroxymethylbilane + 4 Ammonia (R00084, EC 2.5.1.61). Catalysed by hydroxymethylbilane synthase: hemC (J2J98_19875).
Step 6: Hydroxymethylbilane <=> Uroporphyrinogen III. Hydroxymethylbilane <=> Uroporphyrinogen III + H2O (R03165, EC 4.2.1.75). Catalysed by uroporphyrinogen-III synthase: J2J98_19880.
Step 7: Uroporphyrinogen III <=> Coproporphyrinogen III. Uroporphyrinogen III <=> Coproporphyrinogen III + 4 CO2 (R03197, EC 4.1.1.37). Catalysed by uroporphyrinogen decarboxylase: J2J98_00005.
Step 8: Coproporphyrinogen III <=> Protoporphyrinogen IX. Coproporphyrinogen III + Oxygen <=> Protoporphyrinogen IX + 2 CO2 + 2 H2O (R03220, EC 1.3.3.3). Catalysed by coproporphyrinogen III oxidase: hemF (J2J98_15360). Alternatively: Coproporphyrinogen III + 2 S-Adenosyl-L-methionine <=> Protoporphyrinogen IX + 2 CO2 + 2 L-Methionine + 2 5'-Deoxyadenosine (R06895, EC 1.3.98.3). Catalysed by oxygen-independent coproporphyrinogen III oxidase: hemN (J2J98_28660).
Step 9: Protoporphyrinogen IX <=> Protoporphyrin. Protoporphyrinogen IX + 3 Acceptor <=> Protoporphyrin + 3 Reduced acceptor (R12605, EC 1.3.99.-). Catalysed by protoporphyrinogen IX oxidase: hemJ (J2J98_20955).
Step 10: Protoporphyrin <=> Heme. Protoporphyrin + Fe2+ <=> Heme + 2 H+ (R00310, EC 4.98.1.1). Catalysed by protoporphyrin/coproporphyrin ferrochelatase: J2J98_18090.

## Reductive pentose phosphate cycle (Calvin cycle) (module M00165, partly present)
Step 1: CO2 + D-Ribulose 1,5-bisphosphate <=> 3-Phospho-D-glycerate. Reaction R00024.
Step 2: 3-Phospho-D-glycerate <=> 3-Phospho-D-glyceroyl phosphate. Reaction R01512 (J2J98_17775), as in step 3 of module M00002.
Step 3: 3-Phospho-D-glyceroyl phosphate <=> D-Glyceraldehyde 3-phosphate. Reaction R01061 (gap), as in step 2 of module M00002.
Step 4: D-Glyceraldehyde 3-phosphate <=> Glycerone phosphate. Reaction R01015 (J2J98_10915), as in step 1 of module M00002.
Step 5: D-Glyceraldehyde 3-phosphate + Glycerone phosphate <=> D-Fructose 1,6-bisphosphate. D-Fructose 1,6-bisphosphate <=> Glycerone phosphate + D-Glyceraldehyde 3-phosphate (R01068, EC 4.1.2.13). Catalysed by fructose-bisphosphate aldolase, class I: J2J98_17780, J2J98_21255.
Step 6: D-Fructose 1,6-bisphosphate <=> D-Fructose 6-phosphate. Reaction R00762.
Step 7: D-Fructose 6-phosphate + D-Glyceraldehyde 3-phosphate <=> D-Erythrose 4-phosphate + D-Xylulose 5-phosphate. Reaction R01067 (J2J98_11045, J2J98_11050, J2J98_12010, J2J98_12015, tkt), as in step 8 of module M00004.
Step 8: D-Erythrose 4-phosphate + Glycerone phosphate <=> Sedoheptulose 1,7-bisphosphate. Sedoheptulose 1,7-bisphosphate <=> Glycerone phosphate + D-Erythrose 4-phosphate (R01829, EC 4.1.2.13). Catalysed by fructose-bisphosphate aldolase, class I: J2J98_17780, J2J98_21255.
Step 9: From the product of step 7: D-Erythrose 4-phosphate + D-Fructose 6-phosphate <=> Sedoheptulose 7-phosphate + D-Glyceraldehyde 3-phosphate. Reaction R08575 (tal), as in step 7 of module M00004.
Step 10: From the product of step 8: Sedoheptulose 1,7-bisphosphate <=> Sedoheptulose 7-phosphate. Reaction R01845.
Step 11: Sedoheptulose 7-phosphate + D-Glyceraldehyde 3-phosphate <=> D-Ribose 5-phosphate + D-Xylulose 5-phosphate. Reaction R01641 (J2J98_11045, J2J98_11050, J2J98_12010, J2J98_12015, tkt), as in step 6 of module M00004.
Step 12: D-Ribose 5-phosphate <=> D-Ribulose 5-phosphate. Reaction R01056 (rpiA), as in step 5 of module M00004.
Step 13: From the product of step 11: D-Xylulose 5-phosphate <=> D-Ribulose 5-phosphate. Reaction R01529 (J2J98_11385), as in step 4 of module M00004.
Step 14: D-Ribulose 5-phosphate <=> D-Ribulose 1,5-bisphosphate. Reaction R01523.

## KDO2-lipid A biosynthesis, Raetz pathway, LpxL-LpxM type (module M00060, partly present)
Step 1: UDP-N-acetyl-alpha-D-glucosamine <=> UDP-3-O-(3-hydroxytetradecanoyl)-N-acetylglucosamine. (3R)-3-Hydroxytetradecanoyl-[acyl-carrier protein] + UDP-N-acetyl-alpha-D-glucosamine <=> Acyl-carrier protein + UDP-3-O-(3-hydroxytetradecanoyl)-N-acetylglucosamine (R04567, EC 2.3.1.129). Catalysed by UDP-N-acetylglucosamine acyltransferase: lpxA (J2J98_09955).
Step 2: UDP-3-O-(3-hydroxytetradecanoyl)-N-acetylglucosamine <=> UDP-3-O-(3-hydroxytetradecanoyl)-D-glucosamine. UDP-3-O-(3-hydroxytetradecanoyl)-N-acetylglucosamine + H2O <=> UDP-3-O-(3-hydroxytetradecanoyl)-D-glucosamine + Acetate (R04587, EC 3.5.1.108). Catalysed by UDP-3-O-[3-hydroxymyristoyl] N-acetylglucosamine deacetylase: J2J98_14315.
Step 3: UDP-3-O-(3-hydroxytetradecanoyl)-D-glucosamine <=> UDP-2,3-bis(3-hydroxytetradecanoyl)glucosamine. UDP-3-O-(3-hydroxytetradecanoyl)-D-glucosamine + (3R)-3-Hydroxytetradecanoyl-[acyl-carrier protein] <=> UDP-2,3-bis(3-hydroxytetradecanoyl)glucosamine + Acyl-carrier protein (R04550, EC 2.3.1.191). Catalysed by UDP-3-O-[3-hydroxymyristoyl] glucosamine N-acyltransferase: lpxD (J2J98_09945).
Step 4: UDP-2,3-bis(3-hydroxytetradecanoyl)glucosamine <=> Lipid X. UDP-2,3-bis(3-hydroxytetradecanoyl)glucosamine + H2O <=> UMP + Lipid X (R04549, EC 3.6.1.54). Catalysed by UDP-2,3-diacylglucosamine hydrolase: J2J98_09960.
Step 5: UDP-2,3-bis(3-hydroxytetradecanoyl)glucosamine + Lipid X <=> Lipid A disaccharide. UDP-2,3-bis(3-hydroxytetradecanoyl)glucosamine + Lipid X <=> UDP + Lipid A disaccharide (R04606, EC 2.4.1.182). Catalysed by lipid-A-disaccharide synthase: lpxB (J2J98_09965).
Step 6: Lipid A disaccharide <=> 2,3,2'3'-Tetrakis(3-hydroxytetradecanoyl)-D-glucosaminyl-1,6-beta-D-glucosamine 1,4'-bisphosphate. ATP + Lipid A disaccharide <=> ADP + 2,3,2'3'-Tetrakis(3-hydroxytetradecanoyl)-D-glucosaminyl-1,6-beta-D-glucosamine 1,4'-bisphosphate (R04657, EC 2.7.1.130). Catalysed by tetraacyldisaccharide 4'-kinase: J2J98_04150.
Step 7: 2,3,2'3'-Tetrakis(3-hydroxytetradecanoyl)-D-glucosaminyl-1,6-beta-D-glucosamine 1,4'-bisphosphate <=> 3-Deoxy-D-manno-octulosonyl-lipid IV(A). 2,3,2'3'-Tetrakis(3-hydroxytetradecanoyl)-D-glucosaminyl-1,6-beta-D-glucosamine 1,4'-bisphosphate + CMP-3-deoxy-D-manno-octulosonate <=> 3-Deoxy-D-manno-octulosonyl-lipid IV(A) + CMP (R04658, EC 2.4.99.12). Catalysed by 3-deoxy-D-manno-octulosonic-acid transferase: waaA (J2J98_04140).
Step 8: 3-Deoxy-D-manno-octulosonyl-lipid IV(A) <=> KDO2-lipid IVA. 3-Deoxy-D-manno-octulosonyl-lipid IV(A) + CMP-3-deoxy-D-manno-octulosonate <=> KDO2-lipid IVA + CMP (R05074, EC 2.4.99.13). Catalysed by 3-deoxy-D-manno-octulosonic-acid transferase: waaA.
Step 9: KDO2-lipid IVA <=> Lauroyl-KDO2-lipid IV(A). Dodecanoyl-[acyl-carrier protein] + KDO2-lipid IVA <=> Lauroyl-KDO2-lipid IV(A) + Acyl-carrier protein (R05146, EC 2.3.1.241). Catalysed by Kdo2-lipid IVA lauroyltransferase/acyltransferase: J2J98_12385.
Step 10: Lauroyl-KDO2-lipid IV(A) <=> KDO2-lipid A. Reaction R05075.

## Cobalamin biosynthesis, cobyrinate a,c-diamide => cobalamin (module M00122, partly present)
Step 1: Cob(II)yrinate a,c diamide <=> Adenosyl cobyrinate a,c diamide. 2 ATP + 2 Cob(II)yrinate a,c diamide + [Reduced NADPH---hemoprotein reductase] <=> 2 Triphosphate + 2 Adenosyl cobyrinate a,c diamide + [Oxidized NADPH---hemoprotein reductase] (R12184, EC 2.5.1.17). Catalysed by cob(I)alamin adenosyltransferase: J2J98_19260; cob(I)alamin adenosyltransferase: cobO (J2J98_12475).
Step 2: Adenosyl cobyrinate a,c diamide <=> Adenosyl cobyrinate hexaamide. Adenosyl cobyrinate a,c diamide + 4 L-Glutamine + 4 ATP + 4 H2O <=> Adenosyl cobyrinate hexaamide + 4 L-Glutamate + 4 Orthophosphate + 4 ADP (R05225, EC 6.3.5.10). Catalysed by adenosylcobyric acid synthase: J2J98_12505.
Step 3: Adenosyl cobyrinate hexaamide <=> Adenosyl cobinamide. ATP + Adenosyl cobyrinate hexaamide + (R)-1-Aminopropan-2-ol <=> ADP + Orthophosphate + Adenosyl cobinamide (R07302, EC 6.3.1.10). Catalysed by adenosylcobinamide-phosphate synthase: J2J98_12430.
Step 4: Adenosyl cobinamide <=> Adenosyl cobinamide phosphate. Adenosyl cobinamide + ATP <=> Adenosyl cobinamide phosphate + ADP (R05221, EC 2.7.1.156). Catalysed by adenosylcobinamide kinase / adenosylcobinamide-phosphate guanylyltransferase: cobU (J2J98_12490). Alternatively: Adenosyl cobinamide + GTP <=> Adenosyl cobinamide phosphate + GDP (R06558, EC 2.7.1.156). Catalysed by adenosylcobinamide kinase / adenosylcobinamide-phosphate guanylyltransferase: cobU.
- Alternative to steps 3-4: Adenosyl cobyrinate hexaamide <=> Adenosyl cobinamide phosphate. Adenosyl cobyrinate hexaamide + D-1-Aminopropan-2-ol O-phosphate + ATP <=> Adenosyl cobinamide phosphate + ADP + Orthophosphate (R06529, EC 6.3.1.10). Catalysed by adenosylcobinamide-phosphate synthase: J2J98_12430.
Step 5: Adenosyl cobinamide phosphate <=> Adenosine-GDP-cobinamide. Adenosyl cobinamide phosphate + GTP <=> Adenosine-GDP-cobinamide + Diphosphate (R05222, EC 2.7.7.62). Catalysed by adenosylcobinamide kinase / adenosylcobinamide-phosphate guanylyltransferase: cobU.
Step 6: New starting compound: Dimethylbenzimidazole <=> N1-(5-Phospho-alpha-D-ribosyl)-5,6-dimethylbenzimidazole. Nicotinate D-ribonucleotide + Dimethylbenzimidazole <=> Nicotinate + N1-(5-Phospho-alpha-D-ribosyl)-5,6-dimethylbenzimidazole + H+ (R04148, EC 2.4.2.21). Catalysed by nicotinate-nucleotide--dimethylbenzimidazole phosphoribosyltransferase: cobT (J2J98_12240).
Step 7: N1-(5-Phospho-alpha-D-ribosyl)-5,6-dimethylbenzimidazole <=> alpha-Ribazole. Reaction R04594.
Step 8: Adenosine-GDP-cobinamide + alpha-Ribazole <=> Cobamide coenzyme. Cobamide coenzyme + GMP <=> Adenosine-GDP-cobinamide + alpha-Ribazole (R05223, EC 2.7.8.26). Catalysed by adenosylcobinamide-GDP ribazoletransferase: J2J98_12245.

## Riboflavin biosynthesis, plants and bacteria, GTP => riboflavin/FMN/FAD (module M00125, partly present)
Step 1: GTP <=> 2,5-Diamino-6-(5-phospho-D-ribosylamino)pyrimidin-4(3H)-one. GTP + 4 H2O <=> Formate + 2,5-Diamino-6-(5-phospho-D-ribosylamino)pyrimidin-4(3H)-one + 2 Orthophosphate (R00425, EC 3.5.4.25). Catalysed by 3,4-dihydroxy 2-butanone 4-phosphate synthase / GTP cyclohydrolase II: ribB (J2J98_04550).
Step 2: 2,5-Diamino-6-(5-phospho-D-ribosylamino)pyrimidin-4(3H)-one <=> 5-Amino-6-(5'-phosphoribosylamino)uracil. 2,5-Diamino-6-(5-phospho-D-ribosylamino)pyrimidin-4(3H)-one + H2O <=> 5-Amino-6-(5'-phosphoribosylamino)uracil + Ammonia (R03459, EC 3.5.4.26). Catalysed by diaminohydroxyphosphoribosylaminopyrimidine deaminase / 5-amino-6-(5-phosphoribosylamino)uracil reductase: ribD (J2J98_07530).
Step 3: 5-Amino-6-(5'-phosphoribosylamino)uracil <=> 5-Amino-6-(5'-phospho-D-ribitylamino)uracil. 5-Amino-6-(5'-phospho-D-ribitylamino)uracil + NADP+ <=> 5-Amino-6-(5'-phosphoribosylamino)uracil + NADPH + H+ (R03458, EC 1.1.1.193). Catalysed by diaminohydroxyphosphoribosylaminopyrimidine deaminase / 5-amino-6-(5-phosphoribosylamino)uracil reductase: ribD.
Step 4: 5-Amino-6-(5'-phospho-D-ribitylamino)uracil <=> 5-Amino-6-(1-D-ribitylamino)uracil. Reaction R07280.
Step 5: New starting compound: D-Ribulose 5-phosphate <=> L-3,4-Dihydroxybutan-2-one 4-phosphate. D-Ribulose 5-phosphate <=> L-3,4-Dihydroxybutan-2-one 4-phosphate + Formate (R07281, EC 4.1.99.12). Catalysed by 3,4-dihydroxy 2-butanone 4-phosphate synthase / GTP cyclohydrolase II: ribB.
Step 6: 5-Amino-6-(1-D-ribitylamino)uracil + L-3,4-Dihydroxybutan-2-one 4-phosphate <=> 6,7-Dimethyl-8-(D-ribityl)lumazine. 5-Amino-6-(1-D-ribitylamino)uracil + L-3,4-Dihydroxybutan-2-one 4-phosphate <=> 6,7-Dimethyl-8-(D-ribityl)lumazine + 2 H2O + Orthophosphate (R04457, EC 2.5.1.78). Catalysed by 6,7-dimethyl-8-ribityllumazine synthase: J2J98_07585, J2J98_13545.
Step 7: 6,7-Dimethyl-8-(D-ribityl)lumazine <=> Riboflavin. 2 6,7-Dimethyl-8-(D-ribityl)lumazine <=> Riboflavin + 5-Amino-6-(1-D-ribitylamino)uracil (R00066, EC 2.5.1.9). Catalysed by riboflavin synthase: J2J98_07535.
Step 8: Riboflavin <=> FMN. ATP + Riboflavin <=> ADP + FMN (R00549, EC 2.7.1.26). Catalysed by riboflavin kinase / FMN adenylyltransferase: J2J98_04070.
Step 9: FMN <=> FAD. ATP + FMN <=> Diphosphate + FAD (R00161, EC 2.7.7.2). Catalysed by riboflavin kinase / FMN adenylyltransferase: J2J98_04070.

## Methionine biosynthesis, aspartate => homoserine => methionine (module M00017, partly present)
Step 1: L-Aspartate <=> 4-Phospho-L-aspartate. Reaction R00480 (J2J98_19095, J2J98_27710), as in step 1 of module M00016.
Step 2: 4-Phospho-L-aspartate <=> L-Aspartate 4-semialdehyde. Reaction R02291 (J2J98_20830, J2J98_26070), as in step 2 of module M00016.
Step 3: L-Aspartate 4-semialdehyde <=> L-Homoserine. Reaction R01773 (J2J98_09510), as in step 3 of module M00018. Alternatively: Reaction R01775 (J2J98_09510), as in step 3 of module M00018.
Step 4: L-Homoserine <=> O-Succinyl-L-homoserine. Succinyl-CoA + L-Homoserine <=> CoA + O-Succinyl-L-homoserine (R01777, EC 2.3.1.46). Catalysed by homoserine O-succinyltransferase/O-acetyltransferase: J2J98_20515.
Step 5: O-Succinyl-L-homoserine <=> L-Cystathionine. Reaction R03260.
Step 6: From the product of step 3: L-Homoserine <=> O-Phospho-L-homoserine. Reaction R01771 (J2J98_04765), as in step 4 of module M00018.
Step 7: O-Phospho-L-homoserine <=> L-Cystathionine. Reaction R13363.
Step 8: L-Cystathionine <=> L-Homocysteine. L-Cystathionine + H2O <=> L-Homocysteine + Ammonia + Pyruvate (R01286, EC 4.4.1.13). Catalysed by cysteine-S-conjugate beta-lyase: J2J98_09835.
Step 9: L-Homocysteine <=> L-Methionine. 5-Methyltetrahydrofolate + L-Homocysteine <=> Tetrahydrofolate + L-Methionine (R00946, EC 2.1.1.13). Catalysed by 5-methyltetrahydrofolate--homocysteine methyltransferase: metH (J2J98_14655).

## C5 isoprenoid biosynthesis, non-mevalonate pathway (module M00096, partly present)
Step 1: D-Glyceraldehyde 3-phosphate + Pyruvate <=> 1-Deoxy-D-xylulose 5-phosphate. Pyruvate + D-Glyceraldehyde 3-phosphate <=> 1-Deoxy-D-xylulose 5-phosphate + CO2 (R05636, EC 2.2.1.7). Catalysed by 1-deoxy-D-xylulose-5-phosphate synthase: dxs (J2J98_04470).
Step 2: 1-Deoxy-D-xylulose 5-phosphate <=> 2-C-Methyl-D-erythritol 4-phosphate. 2-C-Methyl-D-erythritol 4-phosphate + NADP+ <=> 1-Deoxy-D-xylulose 5-phosphate + NADPH + H+ (R05688, EC 1.1.1.267). Catalysed by 1-deoxy-D-xylulose-5-phosphate reductoisomerase: J2J98_19540.
Step 3: 2-C-Methyl-D-erythritol 4-phosphate <=> 4-(Cytidine 5'-diphospho)-2-C-methyl-D-erythritol. 2-C-Methyl-D-erythritol 4-phosphate + CTP <=> 4-(Cytidine 5'-diphospho)-2-C-methyl-D-erythritol + Diphosphate (R05633, EC 2.7.7.60). Catalysed by 2-C-methyl-D-erythritol 4-phosphate cytidylyltransferase / 2-C-methyl-D-erythritol 2,4-cyclodiphosphate synthase: J2J98_10065.
Step 4: 4-(Cytidine 5'-diphospho)-2-C-methyl-D-erythritol <=> 2-Phospho-4-(cytidine 5'-diphospho)-2-C-methyl-D-erythritol. 4-(Cytidine 5'-diphospho)-2-C-methyl-D-erythritol + ATP <=> 2-Phospho-4-(cytidine 5'-diphospho)-2-C-methyl-D-erythritol + ADP (R05634, EC 2.7.1.148). Catalysed by 4-diphosphocytidyl-2-C-methyl-D-erythritol kinase: J2J98_04280.
Step 5: 2-Phospho-4-(cytidine 5'-diphospho)-2-C-methyl-D-erythritol <=> 2-C-Methyl-D-erythritol 2,4-cyclodiphosphate. 2-Phospho-4-(cytidine 5'-diphospho)-2-C-methyl-D-erythritol <=> 2-C-Methyl-D-erythritol 2,4-cyclodiphosphate + CMP (R05637, EC 4.6.1.12). Catalysed by 2-C-methyl-D-erythritol 4-phosphate cytidylyltransferase / 2-C-methyl-D-erythritol 2,4-cyclodiphosphate synthase: J2J98_10065.
Step 6: 2-C-Methyl-D-erythritol 2,4-cyclodiphosphate <=> 1-Hydroxy-2-methyl-2-butenyl 4-diphosphate. 2-C-Methyl-D-erythritol 2,4-cyclodiphosphate + 2 Reduced ferredoxin <=> 1-Hydroxy-2-methyl-2-butenyl 4-diphosphate + H2O + 2 Oxidized ferredoxin (R08689, EC 1.17.7.1). Catalysed by (E)-4-hydroxy-3-methylbut-2-enyl-diphosphate synthase: ispG (J2J98_20390). Alternatively: 1-Hydroxy-2-methyl-2-butenyl 4-diphosphate + H2O + Oxidized flavodoxin <=> 2-C-Methyl-D-erythritol 2,4-cyclodiphosphate + Reduced flavodoxin (R10859, EC 1.17.7.3). Catalysed by (E)-4-hydroxy-3-methylbut-2-enyl-diphosphate synthase: ispG.
Step 7: 1-Hydroxy-2-methyl-2-butenyl 4-diphosphate <=> Isopentenyl diphosphate. 1-Hydroxy-2-methyl-2-butenyl 4-diphosphate + 2 Reduced ferredoxin + 2 H+ <=> Isopentenyl diphosphate + 2 Oxidized ferredoxin + H2O (R05884, EC 1.17.7.4). Catalysed by 4-hydroxy-3-methylbut-2-en-1-yl diphosphate reductase: ispH (J2J98_04760).
Step 8: Isopentenyl diphosphate <=> Dimethylallyl diphosphate. Reaction R01123.

## Pimeloyl-ACP biosynthesis, BioC-BioH pathway, malonyl-ACP => pimeloyl-ACP (module M00572, partly present)
Step 1: Malonyl-[acyl-carrier protein] <=> Malonyl-[acp] methyl ester. Reaction R09543.
Step 2: Malonyl-[acp] methyl ester <=> 3-Ketoglutaryl-[acp] methyl ester. Malonyl-[acp] methyl ester + Malonyl-[acyl-carrier protein] <=> 3-Ketoglutaryl-[acp] methyl ester + CO2 + Acyl-carrier protein (R10115, EC 2.3.1.179, 2.3.1.41). Catalysed by 3-oxoacyl-[acyl-carrier-protein] synthase I: fabB; 3-oxoacyl-[acyl-carrier-protein] synthase II: fabF, J2J98_12395, J2J98_12400.
Step 3: 3-Ketoglutaryl-[acp] methyl ester <=> 3-Hydroxyglutaryl-[acp] methyl ester. 3-Ketoglutaryl-[acp] methyl ester + NADPH + H+ <=> 3-Hydroxyglutaryl-[acp] methyl ester + NADP+ (R10116, EC 1.1.1.100). Catalysed by 3-oxoacyl-[acyl-carrier protein] reductase: J2J98_05195, J2J98_06530, fabG, J2J98_16010, J2J98_17860, J2J98_19660, J2J98_21415, J2J98_24765, J2J98_29775, J2J98_29780.
Step 4: 3-Hydroxyglutaryl-[acp] methyl ester <=> Enoylglutaryl-[acp] methyl ester. 3-Hydroxyglutaryl-[acp] methyl ester <=> Enoylglutaryl-[acp] methyl ester + H2O (R10117, EC 4.2.1.59). Catalysed by 3-hydroxyacyl-[acyl-carrier-protein] dehydratase: fabZ, J2J98_12405.
Step 5: Enoylglutaryl-[acp] methyl ester <=> Glutaryl-[acp] methyl ester. Enoylglutaryl-[acp] methyl ester + NADPH + H+ <=> Glutaryl-[acp] methyl ester + NADP+ (R10118, EC 1.3.1.10). Catalysed by enoyl-[acyl-carrier protein] reductase I: fabI.
Step 6: Glutaryl-[acp] methyl ester <=> 3-Ketopimeloyl-[acp] methyl ester. Glutaryl-[acp] methyl ester + Malonyl-[acyl-carrier protein] <=> 3-Ketopimeloyl-[acp] methyl ester + CO2 + Acyl-carrier protein (R10119, EC 2.3.1.179, 2.3.1.41). Catalysed by 3-oxoacyl-[acyl-carrier-protein] synthase I: fabB; 3-oxoacyl-[acyl-carrier-protein] synthase II: fabF, J2J98_12395, J2J98_12400.
Step 7: 3-Ketopimeloyl-[acp] methyl ester <=> 3-Hydroxypimeloyl-[acp] methyl ester. 3-Ketopimeloyl-[acp] methyl ester + NADPH + H+ <=> 3-Hydroxypimeloyl-[acp] methyl ester + NADP+ (R10120, EC 1.1.1.100). Catalysed by 3-oxoacyl-[acyl-carrier protein] reductase: J2J98_05195, J2J98_06530, fabG, J2J98_16010, J2J98_17860, J2J98_19660, J2J98_21415, J2J98_24765, J2J98_29775, J2J98_29780.
Step 8: 3-Hydroxypimeloyl-[acp] methyl ester <=> Enoylpimeloyl-[acp] methyl ester. 3-Hydroxypimeloyl-[acp] methyl ester <=> Enoylpimeloyl-[acp] methyl ester + H2O (R10121, EC 4.2.1.59). Catalysed by 3-hydroxyacyl-[acyl-carrier-protein] dehydratase: fabZ, J2J98_12405.
Step 9: Enoylpimeloyl-[acp] methyl ester <=> Pimeloyl-[acyl-carrier protein] methyl ester. Enoylpimeloyl-[acp] methyl ester + NADPH + H+ <=> Pimeloyl-[acyl-carrier protein] methyl ester + NADP+ (R10122, EC 1.3.1.10). Catalysed by enoyl-[acyl-carrier protein] reductase I: fabI.
Step 10: Pimeloyl-[acyl-carrier protein] methyl ester <=> Pimeloyl-[acyl-carrier protein]. Reaction R09725.

## Leucine degradation, leucine => acetoacetate + acetyl-CoA (module M00036, partly present)
Step 1: L-Leucine <=> 4-Methyl-2-oxopentanoate. L-Leucine + 2-Oxoglutarate <=> 4-Methyl-2-oxopentanoate + L-Glutamate (R01090, EC 2.6.1.42). Catalysed by branched-chain amino acid aminotransferase: J2J98_05980, J2J98_15180.
Step 2: 4-Methyl-2-oxopentanoate + Enzyme N6-(lipoyl)lysine => [Dihydrolipoyllysine-residue (2-methylpropanoyl)transferase] S-(3-methylbutanoyl)dihydrolipoyllysine. 4-Methyl-2-oxopentanoate + Thiamin diphosphate <=> 3-Methyl-1-hydroxybutyl-ThPP + CO2 (R07601, EC 1.2.4.4). Catalysed by 2-oxoisovalerate dehydrogenase E1 component subunit alpha: J2J98_28090; 2-oxoisovalerate dehydrogenase E1 component subunit beta: J2J98_28095. Then: 3-Methyl-1-hydroxybutyl-ThPP + Enzyme N6-(lipoyl)lysine <=> [Dihydrolipoyllysine-residue (2-methylpropanoyl)transferase] S-(3-methylbutanoyl)dihydrolipoyllysine + Thiamin diphosphate (R07602, EC 1.2.4.4). Catalysed by 2-oxoisovalerate dehydrogenase E1 component subunit alpha: J2J98_28090; 2-oxoisovalerate dehydrogenase E1 component subunit beta: J2J98_28095.
Step 3: [Dihydrolipoyllysine-residue (2-methylpropanoyl)transferase] S-(3-methylbutanoyl)dihydrolipoyllysine <=> 3-Methylbutanoyl-CoA + Enzyme N6-(dihydrolipoyl)lysine. 3-Methylbutanoyl-CoA + Enzyme N6-(dihydrolipoyl)lysine <=> CoA + [Dihydrolipoyllysine-residue (2-methylpropanoyl)transferase] S-(3-methylbutanoyl)dihydrolipoyllysine (R04097, EC 2.3.1.168). Catalysed by 2-oxoisovalerate dehydrogenase E2 component (dihydrolipoyl transacylase): J2J98_28100.
Step 4: Enzyme N6-(dihydrolipoyl)lysine <=> Enzyme N6-(lipoyl)lysine. Reaction R07618 (lpdA, J2J98_19765), as in step 6 of module M00009.
Step 5: From the product of step 3: 3-Methylbutanoyl-CoA <=> 3-Methylcrotonyl-CoA. 3-Methylbutanoyl-CoA + FAD <=> 3-Methylcrotonyl-CoA + FADH2 (R04095, EC 1.3.8.4, 1.3.8.7). Catalysed by acyl-CoA dehydrogenase: J2J98_20565, J2J98_28800; isovaleryl-CoA dehydrogenase: J2J98_28055.
Step 6: 3-Methylcrotonyl-CoA <=> 3-Methylglutaconyl-CoA. ATP + 3-Methylcrotonyl-CoA + HCO3- <=> ADP + Orthophosphate + 3-Methylglutaconyl-CoA (R04138, EC 6.4.1.4). Catalysed by 3-methylcrotonyl-CoA carboxylase alpha subunit: J2J98_28045; 3-methylcrotonyl-CoA carboxylase beta subunit: J2J98_27355, J2J98_28050.
Step 7: 3-Methylglutaconyl-CoA <=> (S)-3-Hydroxy-3-methylglutaryl-CoA. Reaction R02085.
Step 8: (S)-3-Hydroxy-3-methylglutaryl-CoA <=> Acetoacetate. Reaction R01360.

## De novo pyrimidine biosynthesis, glutamine (+ PRPP) => UMP (module M00051, partly present)
Step 1: L-Glutamine <=> Carbamoyl phosphate. 2 ATP + L-Glutamine + HCO3- + H2O <=> 2 ADP + Orthophosphate + L-Glutamate + Carbamoyl phosphate (R00575, EC 6.3.5.5). Catalysed by carbamoyl-phosphate synthase large subunit: carB (J2J98_15000); carbamoyl-phosphate synthase small subunit: carA (J2J98_14935).
Step 2: Carbamoyl phosphate <=> N-Carbamoyl-L-aspartate. Carbamoyl phosphate + L-Aspartate <=> Orthophosphate + N-Carbamoyl-L-aspartate (R01397, EC 2.1.3.2). Catalysed by aspartate carbamoyltransferase catalytic subunit: J2J98_08180.
Step 3: N-Carbamoyl-L-aspartate <=> (S)-Dihydroorotate. (S)-Dihydroorotate + H2O <=> N-Carbamoyl-L-aspartate (R01993, EC 3.5.2.3). Catalysed by dihydroorotase: pyrC (J2J98_02280), J2J98_08175, J2J98_25255.
Step 4: (S)-Dihydroorotate <=> Orotate. (S)-Dihydroorotate + Quinone <=> Orotate + Hydroquinone (R01868, EC 1.3.5.2). Catalysed by dihydroorotate dehydrogenase: J2J98_02595.
Step 5: Orotate + 5-Phospho-alpha-D-ribose 1-diphosphate <=> Orotidine 5'-phosphate. Orotidine 5'-phosphate + Diphosphate <=> Orotate + 5-Phospho-alpha-D-ribose 1-diphosphate (R01870, EC 2.4.2.10). Catalysed by orotate phosphoribosyltransferase: J2J98_02310.
Step 6: Orotidine 5'-phosphate <=> UMP. Orotidine 5'-phosphate <=> UMP + CO2 (R00965, EC 4.1.1.23). Catalysed by orotidine-5'-phosphate decarboxylase: pyrF (J2J98_01545).

## Ubiquinone biosynthesis, prokaryotes, chorismate (+ polyprenyl-PP) => ubiquinol (module M00117, partly present)
Step 1: Chorismate <=> 4-Hydroxybenzoate. Reaction R01302.
Step 2: 4-Hydroxybenzoate + all-trans-Polyprenyl diphosphate <=> 4-Hydroxy-3-polyprenylbenzoate. all-trans-Polyprenyl diphosphate + 4-Hydroxybenzoate <=> 4-Hydroxy-3-polyprenylbenzoate + Diphosphate (R05000, EC 2.5.1.39). Catalysed by 4-hydroxybenzoate polyprenyltransferase: J2J98_04395.
Step 3: 4-Hydroxy-3-polyprenylbenzoate <=> 2-Polyprenylphenol. Reaction R04985.
Step 4: 2-Polyprenylphenol <=> 2-Polyprenyl-6-hydroxyphenol. Reaction R08768.
Step 5: 2-Polyprenyl-6-hydroxyphenol <=> 2-Polyprenyl-6-methoxyphenol. 2-Polyprenyl-6-hydroxyphenol + S-Adenosyl-L-methionine <=> 2-Polyprenyl-6-methoxyphenol + S-Adenosyl-L-homocysteine (R08769, EC 2.1.1.222). Catalysed by 2-polyprenyl-6-hydroxyphenyl methylase / 3-demethylubiquinone-9 3-methyltransferase: ubiG (J2J98_19100).
Step 6: 2-Polyprenyl-6-methoxyphenol <=> 2-Methoxy-6-all-trans-polyprenyl-1,4-benzoquinol. 2-Polyprenyl-6-methoxyphenol + Oxygen <=> 2-Methoxy-6-all-trans-polyprenyl-1,4-benzoquinol + H2O (R12658, EC 1.14.13.-). Catalysed by 2-octaprenyl-6-methoxyphenol hydroxylase: J2J98_10145.
Step 7: 2-Methoxy-6-all-trans-polyprenyl-1,4-benzoquinol <=> 5-Methoxy-2-methyl-3-(all-trans-polyprenyl)benzene-1,4-diol. S-Adenosyl-L-methionine + 2-Methoxy-6-all-trans-polyprenyl-1,4-benzoquinol <=> S-Adenosyl-L-homocysteine + 5-Methoxy-2-methyl-3-(all-trans-polyprenyl)benzene-1,4-diol (R09737, EC 2.1.1.201). Catalysed by demethylmenaquinone methyltransferase / 2-methoxy-6-polyprenyl-1,4-benzoquinol methylase: ubiE (J2J98_01745).
Step 8: 5-Methoxy-2-methyl-3-(all-trans-polyprenyl)benzene-1,4-diol <=> 3-Demethylubiquinol. Reaction R12067.
